Cardiolipin Biosynthesis CL(18:1(9Z)/22:6(4Z,7Z,10Z,13Z,16Z,19Z)/20:2(11Z,14Z)/20:5(5Z,8Z,11Z,14Z,17Z)) (SMP0216342, PW218035)

Organism: Homo sapiens
Category: Metabolic

Summary
Cardiolipin (CL) is an important component of the inner mitochondrial membrane where it constitutes about 20% of the total lipid composition. It is essential for the optimal function of numerous enzymes that are involved in mitochondrial energy metabolism (Wikipedia). Cardiolipin biosynthesis occurs mainly in the mitochondria, but there also exists an alternative synthesis route for CDP-diacylglycerol that takes place in the endoplasmic reticulum. This second route may supplement this pathway. All membrane-localized enzymes are coloured dark green in the image. First, dihydroxyacetone phosphate (or glycerone phosphate) from glycolysis is used by the cytosolic enzyme glycerol-3-phosphate dehydrogenase [NAD(+)] to synthesize sn-glycerol 3-phosphate. Second, the mitochondrial outer membrane enzyme glycerol-3-phosphate acyltransferase esterifies an acyl-group to the sn-1 position of sn-glycerol 3-phosphate to form 1-acyl-sn-glycerol 3-phosphate (lysophosphatidic acid or LPA). Third, the enzyme 1-acyl-sn-glycerol-3-phosphate acyltransferase converts LPA into phosphatidic acid (PA or 1,2-diacyl-sn-glycerol 3-phosphate) by esterifying an acyl-group to the sn-2 position of the glycerol backbone. PA is then transferred to the inner mitochondrial membrane to continue cardiolipin synthesis. Fourth, magnesium-dependent phosphatidate cytidylyltransferase catalyzes the conversion of PA into CDP-diacylglycerol. Fifth, CDP-diacylglycerol--glycerol-3-phosphate 3-phosphatidyltransferase synthesizes phosphatidylglycerophosphate (PGP). Sixth, phosphatidylglycerophosphatase and protein-tyrosine phosphatase dephosphorylates PGP to form phosphatidylglycerol (PG). Last, cardiolipin synthase catalyzes the synthesis of cardiolipin by transferring a phosphatidyl group from a second CDP-diacylglycerol to PG. It requires a divalent metal cation cofactor.

Proteins
Glycerol-3-phosphate dehydrogenase [NAD(+)], cytoplasmic (GPD1, P21695); 1-Acyl-sn-glycerol-3-phosphate acyltransferase epsilon (AGPAT5, Q9NUQ2); Phosphatidate cytidylyltransferase 2 (CDS2, O95674); CDP-diacylglycerol--glycerol-3-phosphate 3-phosphatidyltransferase, mitochondrial (PGS1, Q32NB8); Phosphatidylglycerophosphatase and protein-tyrosine phosphatase 1 (PTPMT1, Q8WUK0); Cardiolipin synthase (CRLS1, Q9UJA2); Glycerol-3-phosphate acyltransferase

Genes in the diagram
GPAM

Metabolites
CDP-DG(18:1(9Z)/22:6(4Z,7Z,10Z,13Z,16Z,19Z)); Coenzyme A; Cytidine monophosphate; Cytidine triphosphate; Dihydroxyacetone phosphate; Docosahexaenoyl-CoA; Glycerol 3-phosphate; Hydrogen Ion; LysoPA(18:1(9Z)/0:0); NAD; NADH; Oleoyl-CoA; PA(18:1(9Z)/22:6(4Z,7Z,10Z,13Z,16Z,19Z)); PG(16:0/16:0); PGP(18:1(9Z)/22:6(4Z,7Z,10Z,13Z,16Z,19Z)); Phosphate; Pyrophosphate; Water

Reactions among these elements
1. Dihydroxyacetone phosphate + NADH => Glycerol 3-phosphate + NAD; catalyst: Glycerol-3-phosphate dehydrogenase [NAD(+)], cytoplasmic (GPD1)
2. Oleoyl-CoA + Glycerol 3-phosphate => Coenzyme A + LysoPA(18:1(9Z)/0:0); catalyst: Glycerol-3-phosphate acyltransferase (GPAM), glycerol-3-phosphate acyltransferase
3. LysoPA(18:1(9Z)/0:0) + Docosahexaenoyl-CoA => PA(18:1(9Z)/22:6(4Z,7Z,10Z,13Z,16Z,19Z)) + Coenzyme A; catalyst: 1-Acyl-sn-glycerol-3-phosphate acyltransferase epsilon (AGPAT5)
4. Cytidine triphosphate + PA(18:1(9Z)/22:6(4Z,7Z,10Z,13Z,16Z,19Z)) => Pyrophosphate + CDP-DG(18:1(9Z)/22:6(4Z,7Z,10Z,13Z,16Z,19Z)); catalyst: Phosphatidate cytidylyltransferase 2 (CDS2)
5. CDP-DG(18:1(9Z)/22:6(4Z,7Z,10Z,13Z,16Z,19Z)) + Glycerol 3-phosphate => PGP(18:1(9Z)/22:6(4Z,7Z,10Z,13Z,16Z,19Z)) + Cytidine monophosphate; catalyst: CDP-diacylglycerol--glycerol-3-phosphate 3-phosphatidyltransferase, mitochondrial (PGS1)

References
PMID 16678169, PMID 21173190, PMID 22409430, PMID 16460752, PMID 24549054, PMID 7772607, PMID 14702039, PMID 17974005